One subsystem of 2702.436 (emmamglass/bacterialvaginosis_interactions), a genome-scale metabolic model of Gardnerella vaginalis: 3 reactions and 4 genes.
The model file names no subsystems; reactions are grouped by the subsystem or pathway that their identifiers have in BiGG, VMH, KEGG or MetaCyc, so a group may be only a fragment of its pathway.
Gene identifiers with a prefix, such as gva:HMPREF0424_0625, appear to be sequence matches in KEGG and can belong to other species.

1. D-fructose-6-phosphate D-erythrose-4-phosphate-lyase (adding phosphate, acetyl-phosphate-forming), EC 4.1.2.22
   6-O-phosphonato-beta-D-fructofuranose + Phosphate => H2O + Acetylphosphate + D-Erythrose4-phosphate  (cytosol)
   Genes: gva:HMPREF0424_0625

2. Sedoheptulose 1,7-Bisphosphate D-Glyceraldehyde-3-Phosphate-Lyase, EC 4.1.2.-, 4.1.2.13
   Glycerone-phosphate + D-Erythrose4-phosphate <=> Sedoheptulose 1,7-bisphosphate  (cytosol)
   Genes: gvg:HMPREF0421_20056

3. Transketolase, Putative, EC 2.2.1.1
   D-fructose-6-phosphate + Glyceraldehyde3-phosphate <=> D-Xylulose5-phosphate + D-Erythrose4-phosphate  (cytosol)
   Genes: apv:Apar_0129 or gva:HMPREF0424_0902

Subsystem: Carbon fixation in photosynthetic organisms